Path2Models BMID000000142668: Pentose phosphate pathway
Organism: Campylobacter jejuni subsp. jejuni (strain S3)
15 reactions and 11 genes.
The model assigns no subsystems; reactions are grouped by the KEGG pathway of their KEGG reaction, so a group may be only a fragment of its pathway. Arrows are two-way because the pipeline did not curate directions.

1. D-fructose-1,6-bisphosphate D-glyceraldehyde-3-phosphate-lyase (glycerone-phosphate-forming), EC 4.1.2.13
   D-fructofuranose 1,6-bisphosphate(4-) <-> D-glyceraldehyde 3-phosphate + glycerone phosphate  (intracellular)
   Genes: CJS3_0587

2. Sedoheptulose-7-phosphate:D-glyceraldehyde-3-phosphate glycolaldehyde transferase, EC 2.2.1.1
   sedoheptulose 7-phosphate(2-) + D-glyceraldehyde 3-phosphate <-> D-xylulose 5-phosphate(2-) + D-ribose 5-phosphate  (intracellular)
   Genes: CJS3_1727

3. ATP:D-ribose-5-phosphate diphosphotransferase, EC 2.7.6.1
   H(+) + AMP + 5-phosphoribosyl diphosphate <-> ATP + D-ribose 5-phosphate  (intracellular)
   Genes: CJS3_0960

4. D-ribose-5-phosphate aldose-ketose-isomerase, EC 5.3.1.20, 5.3.1.6
   D-ribulose 5-phosphate(2-) <-> D-ribose 5-phosphate  (intracellular)
   Genes: CJS3_0967

5. D-Ribose 1,5-phosphomutase, EC 5.4.2.2, 5.4.2.7
   alpha-D-ribose 1-phosphate(2-) <-> D-ribose 5-phosphate  (intracellular)
   Genes: CJS3_1502

6. D-Ribulose-5-phosphate 3-epimerase, EC 5.1.3.1
   D-xylulose 5-phosphate(2-) <-> D-ribulose 5-phosphate(2-)  (intracellular)
   Genes: CJS3_0443

7. D-Fructose 6-phosphate:D-glyceraldehyde-3-phosphate glycolaldehyde transferase, EC 2.2.1.1
   D-xylulose 5-phosphate(2-) + D-erythrose 4-phosphate(2-) <-> D-glyceraldehyde 3-phosphate + beta-D-fructofuranose 6-phosphate(2-)  (intracellular)
   Genes: CJS3_1727

8. sedoheptulose-7-phosphate:D-glyceraldehyde-3-phosphate glyceronetransferase, EC 2.2.1.2
   D-erythrose 4-phosphate(2-) + beta-D-fructofuranose 6-phosphate(2-) <-> sedoheptulose 7-phosphate(2-) + D-glyceraldehyde 3-phosphate  (intracellular)
   Genes: CJS3_0270

9. D-Fructose-1,6-bisphosphate 1-phosphohydrolase, EC 3.1.3.11
   H2O + D-fructofuranose 1,6-bisphosphate(4-) <-> beta-D-fructofuranose 6-phosphate(2-) + phosphate  (intracellular)
   Genes: CJS3_0884

10. alpha-D-Glucose 6-phosphate ketol-isomerase, EC 5.3.1.9
   beta-D-fructofuranose 6-phosphate(2-) <-> alpha-D-glucose 6-phosphate(2-)  (intracellular)
   Genes: CJS3_1613

11. alpha-D-Glucose 6-phosphate ketol-isomerase, EC 5.1.3.15, 5.3.1.9
   alpha-D-glucose 6-phosphate(2-) <-> beta-D-glucose 6-phosphate(2-)  (intracellular)
   Genes: CJS3_1613

12. ATP:D-fructose-6-phosphate 1-phosphotransferase, EC 2.7.1.11
   H(+) + D-fructofuranose 1,6-bisphosphate(4-) + ADP <-> ATP + beta-D-fructofuranose 6-phosphate(2-)  (intracellular)
   Genes: CJS3_0884

13. ADP:D-fructose-6-phosphate 1-phosphotransferase, EC 2.7.1.146
   H(+) + AMP + D-fructofuranose 1,6-bisphosphate(4-) <-> ADP + beta-D-fructofuranose 6-phosphate(2-)  (intracellular)
   Genes: CJS3_0884

14. D-Gluconate:(acceptor) 2-oxidoreductase, EC 1.1.99.3
   H(+) + D-gluconate + FAD <-> H(+) + FADH2 + 2-dehydro-D-gluconate  (intracellular)
   Genes: CJS3_0404 or CJS3_0405

15. D-gluconate:NADP+ 2-oxidoreductase, EC 1.1.1.215
   H(+) + 2-dehydro-D-gluconate + NADPH <-> D-gluconate + NADP(+)  (intracellular)
   Genes: CJS3_0404 or CJS3_0405